AGORA2 Enterococcus faecalis ERV25: genome-scale metabolic model of Enterococcus faecalis ERV25 (version 2.01)
AGORA2 reconstructs the metabolism of human-associated microbes: drafts from KBase/ModelSEED refined with the DEMETER pipeline (Heinken et al. 2023, PMID 36658342).

The model has 1567 reactions, 1478 metabolites and 1129 genes. Metabolites by compartment: cytosol 1303, extracellular space 175.

Subsystems (reactions, genes):
- Exchange/demand reaction: 189, 137
- Transport, extracellular: 178, 192
- Glycerophospholipid metabolism: 175, 58
- Fatty acid synthesis: 117, 6
- Nucleotide interconversion: 77, 59
- Cell wall biosynthesis: 67, 50
- Glycolysis/gluconeogenesis: 35, 64
- Xenobiotics metabolism: 32, 28
- Folate metabolism: 27, 32
- Pyruvate metabolism: 26, 47
- Pentose phosphate pathway: 26, 33
- Ubiquinone and other terpenoid-quinone biosynthesis: 25, 13
- Arginine and proline metabolism: 23, 39
- Purine catabolism: 23, 30
- Pyrimidine synthesis: 22, 19
- Pyrimidine catabolism: 20, 24
- Methionine and cysteine metabolism: 19, 30
- Fructose and mannose metabolism: 18, 29
- Peptide metabolism: 18, 2
- Flavonoid, isoflavonoid, and polyphenol metabolism: 18, 19
- Valine, leucine, and isoleucine metabolism: 17, 11
- Reactions with no subsystem: 16, 19
- Aminosugar metabolism: 15, 24
- Pentose and glucuronate interconversions: 14, 22
- NAD metabolism: 14, 17
- Miscellaneous: 13, 19
- Glycine, serine, alanine, and threonine metabolism: 13, 18
- Starch and sucrose metabolism: 13, 19
- Phenylalanine metabolism: 13, 16
- CoA synthesis: 12, 16
- Vitamin B12 metabolism: 12, 2
- Purine synthesis: 11, 13
- Terpenoid backbone biosynthesis: 11, 13
- Galactose metabolism: 10, 18
- Thiamine metabolism: 10, 20
- Lysine metabolism: 9, 14
- Propanoate metabolism: 9, 15
- Citric acid cycle: 8, 7
- Alanine and aspartate metabolism: 8, 9
- Glutamate metabolism: 8, 11
- Tyrosine metabolism: 7, 14
- Heme synthesis: 7, 1
- Vitamin B2 metabolism: 7, 13
- Squalene and cholesterol synthesis: 7, 14
- Glyoxylate and dicarboxylate metabolism: 6, 6
- Tryptophan metabolism: 6, 5
- Vitamin B6 metabolism: 6, 7
- Beta-alanine metabolism: 6, 11
- Sulfur metabolism: 6, 15
- Sphingolipid metabolism: 6, 10
- Drug metabolism: 6, 7
- Glutathione metabolism: 6, 8
- Plant polysaccharide degradation: 5, 3
- Fatty acid oxidation: 5, 9
- N-glycan degradation: 5, 8
- Nucleotide sugar metabolism: 5, 12
- Cholesterol metabolism: 5, 6
- Urea cycle: 5, 5
- O-glycan degradation: 5, 6
- Inositol phosphate metabolism: 5, 5
- Selenoamino acid metabolism: 5, 7
- Nucleotide salvage pathway: 4, 8
- Histidine metabolism: 4, 5
- Vitamin A metabolism: 4, 8
- Benzoate degradation: 3, 2
- Zeatin biosynthesis: 3, 3
- Butanoate metabolism: 3, 4
- Biotin metabolism: 3, 7
- ROS detoxification: 3, 6
- Others: 3, 6
- Cyanoamino acid metabolism: 2, 3
- Tropane, piperidine and pyridine alkaloid biosynthesis: 2, 1
- Ascorbate and aldarate metabolism: 2, 5
- Atrazine degradation: 2, 4
- C5-branched dibasic acid metabolism: 2, 3
- Vitamin C metabolism: 2, 1
- Bile acid metabolism: 2, 8
- Geraniol degradation: 2, 4
- tRNA Charging: 2, 1
- Lipopolysaccharide biosynthesis: 2, 3
- Histone phosphorylation: 2, 4
- Limonene and pinene degradation: 2, 2
- Unassigned: 2, 9
- Taurine and hypotaurine metabolism: 2, 2
- Carbon fixation pathways in prokaryotes: 1, 1
- Aminobenzoate degradation: 1, 3
- Methane metabolism: 1, 2
- Caffeine metabolism: 1, 1
- Toluene degradation: 1, 1
- Nicotine degradation: 1, 1
- Heparan sulfate degradation: 1, 1
- Tetrahydrobiopterin metabolism: 1, 1
- Xylene degradation: 1, 1
- Glycosphingolipid metabolism: 1, 2
- Biosynthesis of siderophore group nonribosomal peptides: 1, 2
- Primary amine metabolism: 1, 4
- Chloroalkane and chloroalkene degradation: 1, 1
- Oxidative phosphorylation: 1, 2
- Lipoate metabolism: 1, 2
- CoA catabolism: 1, 1
- Bile acid synthesis: 1, 5